C5-Branched dibasic acid metabolism - Rhodococcus sp. p52
KEGG pathway rhq00660
Organism: Rhodococcus sp. p52 (Prokaryotes > Bacteria > Actinomycetota > Rhodococcus)
Genes are placed on KEGG's reference pathway by orthology. The organism may not use every step.
Class: Metabolism > Carbohydrate metabolism

Isoleucine biosynthesis, pyruvate => 2-oxobutanoate (module M00535, partly present)
Step 1: Pyruvate => (R)-2-Methylmalate. Reaction R07399. No gene is listed for this step.
Step 2: (R)-2-Methylmalate <=> 2-Methylmaleate. (R)-2-Methylmalate <=> 2-Methylmaleate + H2O (R03896, EC 4.2.1.35). Catalysed by 3-isopropylmalate/(R)-2-methylmalate dehydratase large subunit: IM25_20685; 3-isopropylmalate/(R)-2-methylmalate dehydratase small subunit: IM25_20680.
Step 3: 2-Methylmaleate <=> D-erythro-3-Methylmalate. 2-Methylmaleate + H2O <=> D-erythro-3-Methylmalate (R03898, EC 4.2.1.35). Catalysed by 3-isopropylmalate/(R)-2-methylmalate dehydratase large subunit: IM25_20685; 3-isopropylmalate/(R)-2-methylmalate dehydratase small subunit: IM25_20680.
Step 4: D-erythro-3-Methylmalate <=> 2-Oxobutanoate. 2-Oxobutanoate + CO2 + NADH + H+ <=> D-erythro-3-Methylmalate + NAD+ (R00994, EC 1.1.1.85). Catalysed by 3-isopropylmalate dehydrogenase: IM25_19105, IM25_20730.

Further reactions
Pyruvate => (S)-2-Acetolactate. (S)-2-Acetolactate + CO2 <=> 2 Pyruvate (R00226, EC 2.2.1.6). Catalysed by acetolactate synthase I/II/III large subunit: IM25_20755; acetolactate synthase I/III small subunit: IM25_20750.
Itaconate <=> Itaconyl-CoA. ATP + Itaconate + CoA <=> ADP + Orthophosphate + Itaconyl-CoA (R02404, EC 6.2.1.5). Catalysed by succinyl-CoA synthetase alpha subunit: IM25_10945; succinyl-CoA synthetase beta subunit: IM25_10940.
Itaconyl-CoA <=> Itaconate. Succinyl-CoA + Itaconate <=> Succinate + Itaconyl-CoA (R02407, EC 2.8.3.-). Catalysed by itaconate CoA-transferase: IM25_03545.
(S)-2-Methylmalate <=> (3S)-Citramalyl-CoA. Succinyl-CoA + (S)-2-Methylmalate <=> Succinate + (3S)-Citramalyl-CoA (R03154, EC 2.8.3.22). Catalysed by itaconate CoA-transferase: IM25_03545.

Compounds on the reference map, across all species
Pyruvate; Acetyl-CoA; L-Glutamate; 2-Oxoglutarate; Acetate; Glyoxylate; Propanoyl-CoA; 2-Oxobutanoate; cis-Aconitate; Itaconate; Itaconyl-CoA; 4-Methylene-L-glutamate; (R)-Acetoin; (3S)-Citramalyl-CoA; 4-Methylene-L-glutamine; Mesaconate; 2-Methylmaleate; trans-Aconitate; (R)-2-Methylmalate; (S)-2-Methylmalate; 2-Hydroxyglutarate; Propanoyl phosphate; L-threo-3-Methylaspartate; (S)-2-Acetolactate; L-erythro-3-Methylmalyl-CoA; 2-Methylfumaryl-CoA; L-threo-3-Methylmalate; Methyloxaloacetate; D-threo-3-Methylmalate; D-erythro-3-Methylmalate; Parapyruvate; 4-Hydroxy-4-methylglutamate; 4-Methylene-2-oxoglutarate; 4-Methyl-L-glutamate; 2-Hydroxyparaconate

Related pathways
Glycolysis / Gluconeogenesis; Citrate cycle (TCA cycle); Alanine, aspartate and glutamate metabolism; Valine, leucine and isoleucine biosynthesis; Pyruvate metabolism; Propanoate metabolism; Nicotinate and nicotinamide metabolism
